Edwardsiella_ictaluri_Metacyc (JunGeng/Microbiota-D3): TCA cycle II (plants and fungi)
Organism: Edwardsiella ictaluri
7 reactions and 10 genes.

1. fumarase;fumarate hydratase;fumarase C;fumarase A;fumarase B (FUMHYDR-RXN), EC 4.2.1.2
   (S)-malate ⇌ fumarate + H2O  (system)
   Genes: fumC or fumA

2. 2-ketoglutarate dehydrogenase;dihydrolipoamide dehydrogenase;2-oxoglutarate dehydrogenase (2OXOGLUTARATEDEH-RXN)
   2-oxoglutarate + coenzyme A + NAD+ → CO2 + NADH + succinyl-CoA  (system)
   Genes: WP_015870174.1 or odhB or sucA

3. succinyl-CoA synthetase (ADP-forming);succinate-CoA ligase;Succinyl-CoA ligase;succinyl-CoA ligase (SUCCCOASYN-RXN), EC 6.2.1.5
   ATP + coenzyme A + succinate ⇌ ADP + phosphate + succinyl-CoA  (system)
   Genes: sucD or sucC

4. malate dehydrogenase;malate dehydrogenase (NAD-linked);malate dehydrogenase (NAD) (MALATE-DEH-RXN), EC 1.1.1.37
   (S)-malate + NAD+ ⇌ NADH + oxaloacetate + H+  (system)
   Genes: mdh

5. citrate synthase (CITSYN-RXN), EC 2.3.3.16, 2.3.3.1
   acetyl-CoA + oxaloacetate + H2O → citrate + coenzyme A + H+  (system)
   Genes: DB741_RS13185

6. citrate hydro-lyase;citrate dehydratase;citrate hydro-lyase (cis-aconitate-forming);aconitase;aconitate hydratase;Cytoplasmic aconitate hydratase (ACONITATEDEHYDR-RXN)
   citrate ⇌ cis-aconitate + H2O  (system)
   Genes: acnB

7. D-threo-isocitrate hydro-lyase (cis-aconitate-forming);aconitate hydratase;aconitase (ACONITATEHYDR-RXN)
   cis-aconitate + H2O ⇌ D-threo-isocitrate  (system)
   Genes: acnB